Cardiolipin Biosynthesis CL(18:1(9Z)/18:4(6Z,9Z,12Z,15Z)/14:0/22:5(7Z,10Z,13Z,16Z,19Z)) (SMP0653387)

Organism: Rattus norvegicus
Category: Metabolite Pathway / Metabolic

Summary
Cardiolipin (CL) is an important component of the inner mitochondrial membrane where it constitutes about 20% of the total lipid composition. It is essential for the optimal function of numerous enzymes that are involved in mitochondrial energy metabolism (Wikipedia). Cardiolipin biosynthesis occurs mainly in the mitochondria, but there also exists an alternative synthesis route for CDP-diacylglycerol that takes place in the endoplasmic reticulum. This second route may supplement this pathway. All membrane-localized enzymes are coloured dark green in the image. First, dihydroxyacetone phosphate (or glycerone phosphate) from glycolysis is used by the cytosolic enzyme glycerol-3-phosphate dehydrogenase [NAD(+)] to synthesize sn-glycerol 3-phosphate. Second, the mitochondrial outer membrane enzyme glycerol-3-phosphate acyltransferase esterifies an acyl-group to the sn-1 position of sn-glycerol 3-phosphate to form 1-acyl-sn-glycerol 3-phosphate (lysophosphatidic acid or LPA). Third, the enzyme 1-acyl-sn-glycerol-3-phosphate acyltransferase converts LPA into phosphatidic acid (PA or 1,2-diacyl-sn-glycerol 3-phosphate) by esterifying an acyl-group to the sn-2 position of the glycerol backbone. PA is then transferred to the inner mitochondrial membrane to continue cardiolipin synthesis. Fourth, magnesium-dependent phosphatidate cytidylyltransferase catalyzes the conversion of PA into CDP-diacylglycerol. Fifth, CDP-diacylglycerol--glycerol-3-phosphate 3-phosphatidyltransferase synthesizes phosphatidylglycerophosphate (PGP). Sixth, phosphatidylglycerophosphatase and protein-tyrosine phosphatase dephosphorylates PGP to form phosphatidylglycerol (PG). Last, cardiolipin synthase catalyzes the synthesis of cardiolipin by transferring a phosphatidyl group from a second CDP-diacylglycerol to PG. It requires a divalent metal cation cofactor.

References
PMID 15057822, PMID 22673903, PMID 15489334, PMID 15632090